Fatty acid synthesis in Sinorhizobium meliloti 1021
Subsystem of Smeli (Unsaif/metabolic_modelling_advancements), a genome-scale metabolic model of Sinorhizobium meliloti 1021. It holds 3 reactions and 4 genes.
The model file names no subsystems; reactions are grouped by the subsystem or pathway that their identifiers have in BiGG, VMH, KEGG or MetaCyc, so a group may be only a fragment of its pathway.

- Acetoacetyl-ACP + 23 H+ + 7 Malonyl-[acyl-carrier protein] + 16 Nicotinamide adenine dinucleotide phosphate - reduced => 7 Acyl carrier protein + 7 CO2 + 8 H2O + 16 Nicotinamide adenine dinucleotide phosphate + Octadecanoyl-ACP (n-C18:0ACP) in the cytosol. C180SN, encoded by NP_385004.1 and NP_385610.1 and NP_385794.1 and NP_386045.1.
- 3 H+ + Malonyl-[acyl-carrier protein] + 2 Nicotinamide adenine dinucleotide phosphate - reduced + Octadecanoyl-ACP (n-C18:0ACP) => Acyl carrier protein + CO2 + H2O + 2 Nicotinamide adenine dinucleotide phosphate + Eicosanoyl-ACP (n-C20:0) in the cytosol. Fatty acid biosynthesis (n-C20:0), no gene assigned.
- 2 H+ + Malonyl-[acyl-carrier protein] + Nicotinamide adenine dinucleotide phosphate - reduced + Palmitoyl-ACP (n-C16:0ACP) => (R)-3-Hydroxyoctadecanoyl-[acyl-carrier protein] + Acyl carrier protein + CO2 + Nicotinamide adenine dinucleotide phosphate in the cytosol. KAS HP2, encoded by NP_385004.1 and NP_385610.1 and NP_385794.1 and NP_386045.1.